De Novo Triacylglycerol Biosynthesis TG(8:0/i-14:0/i-16:0) (SMP0106607, PW107648)

Organism: Rattus norvegicus
Category: Metabolic

Reactions
1. NADH + Dihydroxyacetone phosphate + Hydrogen Ion => NAD + Glycerol 3-phosphate; catalysed by Glycerol-3-phosphate dehydrogenase [NAD(+)], cytoplasmic (Gpd1l)
2. Octanoyl-CoA + Glycerol 3-phosphate => Coenzyme A + LPA(8:0/0:0); catalysed by Glycerol-3-phosphate acyltransferase 2, mitochondrial (Gpat2)
3. Transport: LPA(8:0/0:0) [Mitochondrial Outer Membrane] => LPA(8:0/0:0) [Endoplasmic Reticulum Membrane]
4. LPA(8:0/0:0) + Isotetradecanoyl-CoA => Coenzyme A + PA(8:0/i-14:0); catalysed by 1-acylglycerol-3-phosphate O-acyltransferase 1
5. Water + PA(8:0/i-14:0) => DG(8:0/i-14:0/0:0) + Phosphate; catalysed by Lipin 2
6. Isohexadecanoyl-CoA + DG(8:0/i-14:0/0:0) => Coenzyme A + TG(8:0/i-14:0/i-16:0); catalysed by Diacylglycerol O-acyltransferase (Dgat1)

Linked pathways
Glycolysis via Dihydroxyacetone phosphate

Proteins
Glycerol-3-phosphate dehydrogenase [NAD(+)] (Gpd1l, D3ZAP9); Glycerol-3-phosphate acyltransferase 2, mitochondrial (Gpat2, D3ZI76); 1-acylglycerol-3-phosphate O-acyltransferase 1; Lipin 2; Diacylglycerol O-acyltransferase 1 (Dgat1, Q9ERM3)

Metabolites
Coenzyme A; DG(8:0/i-14:0/0:0); Dihydroxyacetone phosphate; Glycerol 3-phosphate; Hydrogen Ion; Isohexadecanoyl-CoA; Isotetradecanoyl-CoA; LPA(8:0/0:0); NAD; NADH; Octanoyl-CoA; PA(8:0/i-14:0); Phosphate; TG(8:0/i-14:0/i-16:0); Water

Description
A triglyceride (TG, triacylglycerol, TAG, or triacylglyceride) is an ester derived from glycerol and three fatty acids. Triglycerides are the main constituents of body fat in humans and other animals, as well as vegetable fat. They are also present in the blood to enable the bidirectional transference of adipose fat and blood glucose from the liver, and are a major component of human skin oils (Wikipedia). De novo biosynthesis of triglycerides is also known as the phosphatidic acid pathway, and it is mainly associated with the liver and adipose tissue. All membrane-localized enzymes are coloured dark green in the image. First, dihydroxyacetone phosphate (or glycerone phosphate) from glycolysis is used by the cytosolic enzyme glycerol-3-phosphate dehydrogenase [NAD(+)] to synthesize sn-glycerol 3-phosphate. Second, the mitochondrial outer membrane enzyme glycerol-3-phosphate acyltransferase esterifies an acyl-group to the sn-1 position of sn-glycerol 3-phosphate to form 1-acyl-sn-glycerol 3-phosphate (lysophosphatidic acid or LPA). The next three steps are localized to the endoplasmic reticulum membrane. The enzyme 1-acyl-sn-glycerol-3-phosphate acyltransferase converts LPA into phosphatidic acid (1,2-diacyl-sn-glycerol 3-phosphate) by esterifying an acyl-group to the sn-2 position of the glycerol backbone. Next, magnesium-dependent phosphatidate phosphatase catalyzes the conversion of phosphatidic acid into diacylglycerol. Last, the enzyme diacylglycerol O-acyltransferase synthesizes triacylglycerol from diacylglycerol and a fatty acyl-CoA.